Organism: [Bacteroides] pectinophilus ATCC 43243
Category: Metabolite Pathway / Metabolic
Propagated by homology from SMP0001062

## Description
Phospholipids are membrane components in E. coli. The major phospholipids of E. coli are phosphatidylethanolamine, phosphatidylglycerol, and cardiolipin. All phospholipids contain sn-glycerol-3-phosphate esterified with fatty acids at the sn-1 and sn-2 positions. The reaction starts from a glycerone phosphate (dihydroxyacetone phosphate) produced in glycolysis. The glycerone phosphate is transformed into an sn-glycerol 3-phosphate (glycerol 3 phosphate) by NADPH-driven glycerol-3-phosphate dehydrogenase. sn-Glycerol 3-phosphate is transformed to a 1-acyl-sn-glycerol 3-phosphate (lysophosphatidic acid). This can be achieved by an sn-glycerol-3-phosphate acyltransferase that interacts either with a long-chain acyl-CoA or with an acyl-[acp]. The 1-acyl-sn-glycerol 3-phosphate is transformed into a 1,2-diacyl-sn-glycerol 3-phosphate (phosphatidic acid) through a 1-acylglycerol-3-phosphate O-acyltransferase. This compound is then converted into a CPD-diacylglycerol through a CTP phosphatidate cytididyltransferase. CPD-diacylglycerol can be transformed either into an L-1-phosphatidylserine or an L-1-phosphatidylglycerol-phosphate through a phosphatidylserine synthase or a phosphatidylglycerophosphate synthase, respectively. The L-1-phosphatidylserine transforms into L-1-phosphatidylethanolamine through a phosphatidylserine decarboxylase. On the other hand, L-1-phosphatidylglycerol-phosphate gets transformed into an L-1-phosphatidyl-glycerol through a phosphatidylglycerophosphatase. These 2 products combine to produce a cardiolipin and an ethanolamine. The L-1 phosphatidyl-glycerol can also interact with cardiolipin synthase resulting in a glycerol and a cardiolipin.

## Proteins
Stage 0 sporulation protein A homolog; 1-acyl-sn-glycerol-3-phosphate acyltransferase; Phosphatidate cytidylyltransferase; CDP-diacylglycerol--glycerol-3-phosphate 3-phosphatidyltransferase; Uncharacterized protein; Cardiolipin synthase; Pyruvate dehydrogenase

## Genes in the diagram
BACPEC_01629, BACPEC_02665, BACPEC_01715, BACPEC_01573, BACPEC_02243, BACPEC_03142, BACPEC_01582, BACPEC_02127, BACPEC_00720, BACPEC_01084, BACPEC_02245

## Metabolites
acyl-[acp] ; a holo-[acyl-carrier protein]; Carbon dioxide; CDP-DG(14:0/18:1(9Z)); CL(14:0/18:1(9Z)/14:0/18:1(9Z)); Coenzyme A; Cytidine monophosphate; Cytidine triphosphate; Dihydroxyacetone phosphate; Ethanolamine; Glycerol; Glycerol 3-phosphate; Hydrogen Ion; L-Serine; LysoPA(14:0/0:0); NADP; NADPH; Oleoyl-CoA; PA(14:0/18:1(9Z)); PE(14:0/18:1(9Z)); PG(14:0/18:1(9Z)); PGP(14:0/18:1(9Z)); Phosphate; Phosphatidic Acid; Protein; PS(14:0/18:1(9Z)); Pyrophosphate; Tetradecanoyl-CoA ; Water

## Reactions among these elements
1. 2 PG(14:0/18:1(9Z)) => Glycerol + CL(14:0/18:1(9Z)/14:0/18:1(9Z)); catalysed by cardiolipin synthase
2. LysoPA(14:0/0:0) + Oleoyl-CoA => Coenzyme A + PA(14:0/18:1(9Z)); catalysed by 1-Acyl-sn-glycerol-3-phosphate acyltransferase
3. PA(14:0/18:1(9Z)) + Hydrogen Ion + Cytidine triphosphate => Pyrophosphate + CDP-DG(14:0/18:1(9Z)); catalysed by Phosphatidate cytidylyltransferase
4. CDP-DG(14:0/18:1(9Z)) + Glycerol 3-phosphate => PGP(14:0/18:1(9Z)) + Hydrogen Ion + Cytidine monophosphate; catalysed by CDP-diacylglycerol--glycerol-3-phosphate 3-phosphatidyltransferase

Pathway: Phospholipid Biosynthesis CL(14:0/18:1(9Z)/14:0/18:1(9Z)) (SMP0647343)